One subsystem of P2_E7 (Mvgnu/glyclact), a genome-scale metabolic model of an organism or community that the file does not name: 8 reactions and 10 genes.
The model file names no subsystems; reactions are grouped by the subsystem or pathway that their identifiers have in BiGG, VMH, KEGG or MetaCyc, so a group may be only a fragment of its pathway.

- 3-Hydroxypropanal + H+ + Nicotinamide adenine dinucleotide - reduced ⇌ 1,3-Propanediol + Nicotinamide adenine dinucleotide in the cytosol. 1,3-propanediol dehydrogenase (EC 1.1.1.202), no gene assigned. Rhea 23188, 23189; KEGG R03119; MetaNetX MNXR94691.
- Flavin adenine dinucleotide oxidized + Glycerol 3-phosphate ⇌ Dihydroxyacetone phosphate + Flavin adenine dinucleotide reduced in the cytosol. Glycerol-3-phosphate dehydrogenase (FAD) (EC 1.1.5.3, 1.1.99.5), encoded by HLNFMLOO_01978. Rhea 31283, 31284; KEGG R00848; MetaNetX MNXR99875.
- Butanoyl-CoA ⇌ Isobutyryl-CoA in the cytosol. Isobutyryl-CoA mutase (EC 5.4.99.13), encoded by HLNFMLOO_01602 or HLNFMLOO_03394. Rhea 13141, 13142; KEGG R01181; MetaNetX MNXR100777.
- Myo-Inositol + Nicotinamide adenine dinucleotide → 2-Inosose + H+ + Nicotinamide adenine dinucleotide - reduced in the cytosol. Inositol 2-dehydrogenase (EC 1.1.1.18), encoded by HLNFMLOO_00075. Rhea 16949, 16950; KEGG R01183; MetaNetX MNXR100842.
- Acetoacetate + Succinyl-CoA ⇌ Acetoacetyl-CoA + Succinate in the cytosol. 3-oxoacid CoA-transferase (Succinyl-CoA: acetoacetate) (EC 2.8.3.5), encoded by HLNFMLOO_04445 or (HLNFMLOO_04445 and HLNFMLOO_04447). Rhea 25480, 25481; KEGG R00410; MetaNetX MNXR102148.
- 2 H+ [periplasm] + Menaquinone 8 [cytosol] + Succinate [cytosol] → Fumarate [cytosol] + 2 H+ [cytosol] + Menaquinol 8 [cytosol]. Fumarate reductase / succinate dehydrogenase (irreversible) (periplasmic, membrane potential dissipating), encoded by HLNFMLOO_01397 and HLNFMLOO_04539 and HLNFMLOO_04541. MetaNetX MNXR99638.
- ATP + Phosphate + Pyruvate → AMP + H+ + Phosphoenolpyruvate + Diphosphate in the cytosol. Pyruvate,phosphate dikinase. (EC 2.7.9.1), encoded by HLNFMLOO_04599. Rhea 10756, 10757; KEGG R00206; MetaNetX MNXR103107.
- Vinylacetyl-CoA ⇌ Crotonoyl-CoA in the cytosol. Vinylacetyl-CoA Delta-isomerase (EC 5.3.3.3), no gene assigned. Rhea 10572, 10573; KEGG R03031; MetaNetX MNXR105181.

Genes: HLNFMLOO_01397, HLNFMLOO_04539, HLNFMLOO_04541, HLNFMLOO_01978, HLNFMLOO_01602, HLNFMLOO_03394, HLNFMLOO_00075, HLNFMLOO_04445, HLNFMLOO_04447, HLNFMLOO_04599

Subsystem: Central Metabolism